Alanine, aspartate and glutamate metabolism - Acinetobacter baumannii AB031
KEGG pathway abaa00250
Organism: Acinetobacter baumannii AB031 (Prokaryotes > Bacteria > other Gammaproteobacteria > Acinetobacter)
Derived from the reference map by orthology, which does not show that the pathway is active here.
Class: Metabolism > Amino acid metabolism

GABA (gamma-Aminobutyrate) shunt (module M00027, partly present):
(1) L-Glutamate => 4-Aminobutanoate. Reaction R00261. No gene is listed for this step.
(2) 4-Aminobutanoate <=> Succinate semialdehyde. 4-Aminobutanoate + 2-Oxoglutarate <=> Succinate semialdehyde + L-Glutamate (R01648, EC 2.6.1.19). Catalysed by 4-aminobutyrate aminotransferase: IX88_01185.
(3) Succinate semialdehyde => Succinate. Succinate semialdehyde + NAD+ + H2O <=> Succinate + NADH + H+ (R00713, EC 1.2.1.16). Catalysed by succinate-semialdehyde dehydrogenase / glutarate-semialdehyde dehydrogenase: gabD (IX88_01180), gabD (IX88_06255). Alternatively: Succinate semialdehyde + NADP+ + H2O <=> Succinate + NADPH + H+ (R00714, EC 1.2.1.16, 1.2.1.79). Catalysed by succinate-semialdehyde dehydrogenase / glutarate-semialdehyde dehydrogenase: gabD.

Further reactions:
* L-Glutamate <=> Ammonia + 2-Oxoglutarate. L-Glutamate + NAD+ + H2O <=> 2-Oxoglutarate + Ammonia + NADH + H+ (R00243, EC 1.4.1.3). Catalysed by glutamate dehydrogenase (NAD(P)+): IX88_00440.
* L-Glutamate <=> Ammonia + 2-Oxoglutarate. L-Glutamate + NADP+ + H2O <=> 2-Oxoglutarate + Ammonia + NADPH + H+ (R00248, EC 1.4.1.13, 1.4.1.3, 1.4.1.4). Catalysed by glutamate dehydrogenase (NAD(P)+): IX88_00440; glutamate dehydrogenase (NADP+): IX88_07155; glutamate synthase (NADPH) large chain: gltB (IX88_00695); glutamate synthase (NADPH) small chain: IX88_00690.
* L-Glutamine + 2-Oxoglutarate => L-Glutamate. 2 L-Glutamate + NADP+ <=> L-Glutamine + 2-Oxoglutarate + NADPH + H+ (R00114, EC 1.4.1.13). Catalysed by glutamate synthase (NADPH) large chain: gltB; glutamate synthase (NADPH) small chain: IX88_00690.
* L-Glutamate => L-Glutamine. ATP + L-Glutamate + Ammonia <=> ADP + Orthophosphate + L-Glutamine (R00253, EC 6.3.1.2). Catalysed by glutamine synthetase: glnA (IX88_14750).
* L-Glutamine => Ammonia + L-Glutamate. L-Glutamine + H2O <=> L-Glutamate + Ammonia (R00256, EC 3.5.1.2, 3.5.1.38, 6.3.5.5). Catalysed by glutaminase: IX88_06815; carbamoyl-phosphate synthase large subunit: carB (IX88_16605); carbamoyl-phosphate synthase small subunit: IX88_16600; glutamin-(asparagin-)ase: IX88_09280.
* L-Glutamine => Carbamoyl phosphate. 2 ATP + L-Glutamine + HCO3- + H2O <=> 2 ADP + Orthophosphate + L-Glutamate + Carbamoyl phosphate (R00575, EC 6.3.5.5). Catalysed by carbamoyl-phosphate synthase large subunit: carB; carbamoyl-phosphate synthase small subunit: IX88_16600.
* L-Glutamine => D-Glucosamine 6-phosphate. L-Glutamine + D-Fructose 6-phosphate <=> L-Glutamate + D-Glucosamine 6-phosphate (R00768, EC 2.6.1.16). Catalysed by glutamine---fructose-6-phosphate transaminase (isomerizing): IX88_01780.
* L-Glutamine => 5-Phosphoribosylamine. 5-Phosphoribosylamine + Diphosphate + L-Glutamate <=> L-Glutamine + 5-Phospho-alpha-D-ribose 1-diphosphate + H2O (R01072, EC 2.4.2.14). Catalysed by amidophosphoribosyltransferase: IX88_13925.
* (S)-1-Pyrroline-5-carboxylate <=> L-Glutamate. (S)-1-Pyrroline-5-carboxylate + NAD+ + 2 H2O <=> L-Glutamate + NADH + H+ (R00707, EC 1.2.1.88). Catalysed by RHH-type transcriptional regulator, proline utilization regulon repressor / proline dehydrogenase / delta 1-pyrroline-5-carboxylate dehydrogenase: putA (IX88_09650).
* (S)-1-Pyrroline-5-carboxylate <=> L-Glutamate. (S)-1-Pyrroline-5-carboxylate + NADP+ + 2 H2O <=> L-Glutamate + NADPH + H+ (R00708, EC 1.2.1.88). Catalysed by RHH-type transcriptional regulator, proline utilization regulon repressor / proline dehydrogenase / delta 1-pyrroline-5-carboxylate dehydrogenase: putA.
* L-Alanine <=> Pyruvate. L-Alanine + 2-Oxoglutarate <=> Pyruvate + L-Glutamate (R00258, EC 2.6.1.2). Catalysed by alanine-synthesizing transaminase: IX88_09290.
* L-Aspartate <=> Oxaloacetate. L-Aspartate + 2-Oxoglutarate <=> Oxaloacetate + L-Glutamate (R00355, EC 2.6.1.1). Catalysed by aspartate aminotransferase: IX88_15745.
* L-Aspartate => Oxaloacetate. L-Aspartate + H2O + Oxygen <=> Oxaloacetate + Ammonia + Hydrogen peroxide (R00357, EC 1.4.3.16). Catalysed by L-aspartate oxidase: IX88_15830.
* L-Asparagine => L-Aspartate. L-Asparagine + H2O <=> L-Aspartate + Ammonia (R00485, EC 3.5.1.1, 3.5.1.38). Catalysed by L-asparaginase: IX88_04415; glutamin-(asparagin-)ase: IX88_09280.
* L-Aspartate => Fumarate. L-Aspartate <=> Fumarate + Ammonia (R00490, EC 4.3.1.1). Catalysed by aspartate ammonia-lyase: aspA (IX88_10575).
* L-Aspartate => N6-(1,2-Dicarboxyethyl)-AMP. GTP + IMP + L-Aspartate <=> GDP + Orthophosphate + N6-(1,2-Dicarboxyethyl)-AMP (R01135, EC 6.3.4.4). Catalysed by adenylosuccinate synthase: IX88_07970.
* N6-(1,2-Dicarboxyethyl)-AMP => Fumarate. N6-(1,2-Dicarboxyethyl)-AMP <=> Fumarate + AMP (R01083, EC 4.3.2.2). Catalysed by adenylosuccinate lyase: IX88_15400.
* L-Aspartate => N-Carbamoyl-L-aspartate. Carbamoyl phosphate + L-Aspartate <=> Orthophosphate + N-Carbamoyl-L-aspartate (R01397, EC 2.1.3.2). Catalysed by aspartate carbamoyltransferase catalytic subunit: IX88_08035.
* L-Aspartate => N-(L-Arginino)succinate. ATP + L-Citrulline + L-Aspartate <=> AMP + Diphosphate + N-(L-Arginino)succinate (R01954, EC 6.3.4.5). Catalysed by argininosuccinate synthase: IX88_07380.
* N-(L-Arginino)succinate => Fumarate. N-(L-Arginino)succinate <=> Fumarate + L-Arginine (R01086, EC 4.3.2.1). Catalysed by argininosuccinate lyase: IX88_03520.
